AGORA2 Escherichia coli TW06591: Alanine and aspartate metabolism
Organism: Escherichia coli TW06591
10 reactions and 14 genes.

1. Alanine Racemase, EC 5.1.1.1
   L-alanine <-> D-alanine  (cytosol)
   Genes: 1005515.3.1297.peg or 1005515.3.4828.peg

2. D-alanine--D-alanine ligase (EC 6.3.2.4)
   2 D-alanine + ATP -> ADP + D-Alanyl-D-alanine + H+ + phosphate  (cytosol)

3. D-Amino acid dehydrogenase, EC 1.4.99.1
   D-alanine + FAD + H2O -> FADH2 + Ammonium + Pyruvate  (cytosol)
   Genes: ECTW06591_RS19295

4. Argininosuccinate Lyase, EC 4.3.2.1
   N(omega)-(L-Arginino)succinate <-> L-arginine + Fumarate  (cytosol)
   Genes: 1005515.3.4697_26.peg or 1005515.3.640_25.peg

5. Argininosuccinate Synthase, EC 6.3.4.5
   L-aspartate + ATP + L-citrulline -> AMP + N(omega)-(L-Arginino)succinate + H+ + Diphosphate  (cytosol)
   Genes: 1005515.3.3860_23.peg

6. Asparagine Synthase (Glutamine-Hydrolysing), EC 6.3.5.4
   L-aspartate + ATP + L-glutamine + H2O -> AMP + L-asparagine + L-glutamate + H+ + Diphosphate  (cytosol)
   Genes: 1005515.3.480_11.peg

7. L-Asparagine Amidohydrolase / Cyanoamino Acid Metabolism / Nitrogen Metabolism Ec:3.5.1.1 Ec:3.5.1.38
   L-asparagine + H2O -> L-aspartate + Ammonium  (cytosol)
   Genes: 1005515.3.2156_16.peg or 1005515.3.3638_15.peg

8. asparagine synthetase, EC 6.3.1.1
   L-aspartate + ATP + Ammonium -> AMP + L-asparagine + H+ + Diphosphate  (cytosol)
   Genes: 1005515.3.4522.peg

9. L-aspartase, EC 4.3.1.1
   L-aspartate -> Fumarate + Ammonium  (cytosol)
   Genes: ECTW06591_RS02510

10. Aspartate Transaminase, EC 2.6.1.1
   2-Oxoglutarate + L-aspartate <-> L-glutamate + Oxaloacetate  (cytosol)
   Genes: 1005515.3.5107.peg or 1005515.3.5109.peg or 1005515.3.928.peg

Genes: 1005515.3.1297.peg, 1005515.3.4828.peg, 1005515.3.4697_26.peg, 1005515.3.640_25.peg, 1005515.3.3860_23.peg, 1005515.3.480_11.peg, 1005515.3.4522.peg, ECTW06591_RS02510, 1005515.3.5107.peg, 1005515.3.5109.peg, 1005515.3.928.peg, ECTW06591_RS19295, 1005515.3.2156_16.peg, 1005515.3.3638_15.peg